One subsystem of Path2Models BMID000000141770, a genome-scale metabolic model of Thermobispora bispora (strain ATCC 19993 / DSM 43833 / CBS 139.67 / JCM 10125 / NBRC 14880 / R51): 19 reactions and 28 genes.
The model assigns no subsystems; reactions are grouped by the KEGG pathway of their KEGG reaction, so a group may be only a fragment of its pathway. Arrows are two-way because the pipeline did not curate directions.

- CoA + acetoacetyl-CoA(4-) ⇌ 2 acetyl-CoA(4-) in the intracellular. Acetyl-CoA:acetyl-CoA C-acetyltransferase (EC 2.3.1.16, 2.3.1.9), encoded by Tbis_0433 or Tbis_0531 or Tbis_0917 or Tbis_1802 or Tbis_3121.
- H(+) + pyruvate + D-glyceraldehyde 3-phosphate ⇌ CO(2) + 1-deoxy-D-xylulose 5-phosphate(2-) in the intracellular. 1-Deoxy-D-xylulose-5-phosphate pyruvate-lyase (carboxylating) (EC 2.2.1.7), encoded by Tbis_2270 or MetaCyc_GHSI_2303_MONOMER.
- H(+) + NADPH + 1-deoxy-D-xylulose 5-phosphate(2-) ⇌ 2-C-methyl-D-erythritol 4-phosphate(2-) + NADP(+) in the intracellular. 1-Deoxy-D-xylulose-5-phosphate isomeroreductase (EC 1.1.1.267), encoded by Tbis_1039 or MetaCyc_GHSI_1060_MONOMER.
- H(+) + diphosphate(3-) + 4-CDP-2-C-methyl-D-erythritol(2-) ⇌ H(+) + 2-C-methyl-D-erythritol 4-phosphate(2-) + CTP(3-) in the intracellular. CTP: 2-C-Methyl-D-erythritol 4-phosphate cytidylyltransferase (EC 2.7.7.60), encoded by MetaCyc_GHSI_734_MONOMER.
- Dimethylallyl diphosphate + H2O + NADP(+) ⇌ H(+) + NADPH + 1-hydroxy-2-methyl-2-(E)-butenyl 4-diphosphate in the intracellular. dimethyallyl diphosphate:NADP+ oxidoreductase (EC 1.17.1.2), encoded by Tbis_3065 or MetaCyc_GHSI_3115_MONOMER.
- H(+) + 2-C-methyl-D-erythritol 2,4-cyclic diphosphate(2-) + 2 reduced ferredoxin ⇌ 2 oxidized ferredoxin + H2O + 1-hydroxy-2-methyl-2-(E)-butenyl 4-diphosphate in the intracellular. (E)-4-hydroxy-3-methylbut-2-en-1-yl-diphosphate:oxidized ferredoxin oxidoreductase (hydrating) (EC 1.17.7.1), encoded by Tbis_1041 or MetaCyc_GHSI_1062_MONOMER.
- Dimethylallyl diphosphate + H2O + NAD(+) ⇌ H(+) + NADH(2-) + 1-hydroxy-2-methyl-2-(E)-butenyl 4-diphosphate in the intracellular. R08210 (EC 1.17.1.2), encoded by Tbis_3065.
- H2O + NADP(+) + Isopentenyl diphosphate ⇌ H(+) + NADPH + 1-hydroxy-2-methyl-2-(E)-butenyl 4-diphosphate in the intracellular. isopentenyl-diphosphate:NAD(P)+ oxidoreductase (EC 1.17.1.2), encoded by Tbis_3065 or MetaCyc_GHSI_3115_MONOMER.
- H2O + NAD(+) + Isopentenyl diphosphate ⇌ H(+) + NADH(2-) + 1-hydroxy-2-methyl-2-(E)-butenyl 4-diphosphate in the intracellular. isopentenyl-diphosphate:NAD+ oxidoreductase (EC 1.17.1.2), encoded by Tbis_3065.
- H(+) + Geranylgeranyl diphosphate + 3 NADPH ⇌ 3 NADP(+) + Phytyl diphosphate in the intracellular. geranylgeranyl reductase (EC 1.3.1.83), encoded by MetaCyc_GHSI_286_MONOMER.
- H(+) + 4-CDP-2-C-methyl-D-erythritol 2-phosphate + ADP ⇌ 4-CDP-2-C-methyl-D-erythritol(2-) + ATP in the intracellular. ATP:4-(Cytidine 5'-diphospho)-2-C-methyl-D-erythritol 2-phosphotransferase (EC 2.7.1.148), encoded by Tbis_3165 or MetaCyc_GHSI_3217_MONOMER.
- 4-CDP-2-C-methyl-D-erythritol 2-phosphate ⇌ 2-C-methyl-D-erythritol 2,4-cyclic diphosphate(2-) + CMP in the intracellular. 2-Phospho-4-(cytidine 5'-diphospho)-2-C-methyl-D-erythritol CMP-lyase (cyclizing) (EC 4.6.1.12), encoded by Tbis_0502 or MetaCyc_GHSI_515_MONOMER.
- Dimethylallyl diphosphate ⇌ Isopentenyl diphosphate in the intracellular. Isopentenyl-diphosphate delta3-delta2-isomerase (EC 5.3.3.2), encoded by Tbis_3569 or MetaCyc_GHSI_3635_MONOMER.
- Dimethylallyl diphosphate + Isopentenyl diphosphate ⇌ Geranyl diphosphate + diphosphate(3-) in the intracellular. GPPSYN-RXN (EC 2.5.1.1, 2.5.1.10, 2.5.1.29), encoded by Tbis_1344.
- 3 H(+) + Geranyl diphosphate + Isopentenyl diphosphate ⇌ diphosphate(3-) + (2Z,6E)-Farnesyl diphosphate in the intracellular. Z-farnesyl diphosphate synthase (EC 2.5.1.68), encoded by Tbis_3093.
- Geranyl diphosphate + Isopentenyl diphosphate ⇌ diphosphate(3-) + Farnesyl diphosphate in the intracellular. Geranyl-diphosphate:isopentenyl-diphosphate geranyltrans-transferase (EC 2.5.1.1, 2.5.1.10, 2.5.1.29), encoded by Tbis_1344.
- Farnesyl diphosphate + 8 Isopentenyl diphosphate ⇌ 8 diphosphate(3-) + Undecaprenyl diphosphate in the intracellular. (2E,6E)-farnesyl-diphosphate:isopentenyl-diphosphate cistransferase (adding 8 isopentenyl units) (EC 2.5.1.31), encoded by Tbis_1177 or MetaCyc_GHSI_1198_MONOMER or MetaCyc_GHSI_3143_MONOMER.
- Farnesyl diphosphate + Isopentenyl diphosphate ⇌ diphosphate(3-) + Geranylgeranyl diphosphate in the intracellular. trans,trans-Farnesyl-diphosphate:isopentenyl-diphosphate farnesyltranstransferase (EC 2.5.1.29), encoded by Tbis_1344.
- Farnesyl diphosphate + 4 Isopentenyl diphosphate ⇌ 4 diphosphate(3-) + all-trans-Heptaprenyl diphosphate in the intracellular. (2E,6E)-farnesyl-diphosphate:isopentenyl-diphosphate farnesyltranstransferase (adding 4 isopentenyl units) (EC 2.5.1.30), encoded by Tbis_0295 or MetaCyc_GHSI_302_MONOMER.

Subsystem: Terpenoid backbone biosynthesis